Pathway: Nucleotide excision repair - Burkholderia pseudomallei BPC006
KEGG pathway bpq03420
Organism: Burkholderia pseudomallei BPC006 (Prokaryotes > Bacteria > Betaproteobacteria > Burkholderia)
The steps and any description are KEGG's general ones. This genome's genes are matched to them by orthology.
Only part of this genome's gene assignments is listed here.
Class: Genetic Information Processing > Replication and repair

## Genes
  BPC006_II2371: DNA polymerase I [K02335; EC 2.7.7.7]
  BPC006_I1739: DNA helicase II [K03657; EC 5.6.2.4]
